AGORA 1.03 Prevotella enoeca JCM 12259: Nucleotide interconversion
Organism: Prevotella enoeca JCM 12259
60 reactions and 33 genes.

1. 2,3-Cyclic UMP 3-nucleotidohydrolase (23PDE2)
   2,3-cyclic UMP(1-) + H2O => 3-UMP(2-) + H+  (cytosol)
   Genes: g.242258.CDS.2153 or g.242258.CDS.2476

2. 2,3-Cyclic CMP 3-nucleotidohydrolase (23PDE4)
   2,3-Cyclic CMP + H2O => 3-cmp + H+  (cytosol)
   Genes: g.242258.CDS.2476 or g.242258.CDS.2153

3. 2,3-Cyclic AMP 3-nucleotidohydrolase (23PDE7)
   2,3-Cyclic AMP + H2O => 3-AMP(2-) + H+  (cytosol)
   Genes: g.242258.CDS.2153 or g.242258.CDS.2476

4. 2,3-Cyclic GMP 3-nucleotidohydrolase (23PDE9)
   2,3-Cyclic GMP + H2O => 3-GMP + H+  (cytosol)
   Genes: g.242258.CDS.2153 or g.242258.CDS.2476

5. deoxycytidine kinase (ADAD)
   ATP + Deoxycytidine <=> ADP + dCMP + H+  (cytosol)

6. Cytidylate Kinase (dCMP) (CYTK2), EC 2.7.4.13, 2.7.4.14, 2.7.4.25
   ATP + dCMP <=> ADP + dCDP  (cytosol)
   Genes: g.242258.CDS.1482 or g.242258.CDS.1512 or g.242258.CDS.36 or g.242258.CDS.1919

7. Nucleoside-Diphosphate Kinase (ATP:dCDP) (NDPK7), EC 2.7.4.6
   ATP + dCDP <=> ADP + dCTP  (cytosol)

8. Adenylate Kinase (ADK1), EC 2.7.4.3
   AMP + ATP <=> 2 ADP  (cytosol)
   Genes: g.242258.CDS.1510 or g.242258.CDS.2171

9. Adenylate Cyclase (ADNCYC), EC 4.6.1.1
   ATP => 3,5-cyclic AMP(1-) + Diphosphate  (cytosol)
   Genes: (g.242258.CDS.638 or g.242258.CDS.853) or (g.242258.CDS.638 or g.242258.CDS.853)

10. ADPribose Diphosphatase (ADPRDP), EC 3.6.1.13
   ADPribose + H2O => AMP + 2 H+ + alpha-D-Ribose 5-phosphate  (cytosol)
   Genes: g.242258.CDS.2811

11. Adenylosuccinate Synthase (ADSS), EC 6.3.4.4
   L-aspartate(1-) + GTP + IMP => N6-(1,2-Dicarboxyethyl)-AMP + GDP + 2 H+ + phosphate  (cytosol)
   Genes: g.242258.CDS.1927

12. 3, 5-Bisphosphate Nucleotidase (BPNT), EC 3.1.3.7, 3.1.3.97
   H2O + adenosine 3,5-bismonophosphate(4-) => AMP + phosphate  (cytosol)
   Genes: unknown gene

13. ATPcytidine 5-Phosphotransferase (CYTDK1), EC 2.7.1.213, 2.7.1.48
   ATP + Cytidine => ADP + CMP + H+  (cytosol)
   Genes: g.242258.CDS.1073 or g.242258.CDS.726

14. cytidine kinase (GTP) (CYTDK2), EC 2.7.1.213, 2.7.1.48
   Cytidine + GTP => CMP + GDP + H+  (cytosol)
   Genes: g.242258.CDS.1073 or g.242258.CDS.726

15. Cytidylate Kinase (CMP) (CYTK1), EC 2.7.4.14, 2.7.4.25
   ATP + CMP <=> ADP + CDP  (cytosol)
   Genes: g.242258.CDS.1512 or g.242258.CDS.1482 or g.242258.CDS.1919 or g.242258.CDS.36

16. Nucleoside-Diphosphate Kinase (ATP:CDP) (NDPK3), EC 2.7.4.6
   ATP + CDP <=> ADP + CTP  (cytosol)

17. ribonucleoside-triphosphate reductase (CTP) (RNTR3), EC 1.17.4.2
   CTP + Reduced thioredoxin => dCTP + H2O + Oxidized thioredoxin  (cytosol)
   Genes: g.242258.CDS.1422

18. Ribonucleoside-Diphosphate Reductase (CDP) (RNDR3), EC 1.17.4.1
   CDP + Reduced thioredoxin => dCDP + H2O + Oxidized thioredoxin  (cytosol)
   Genes: g.242258.CDS.698 or (g.242258.CDS.248 or g.242258.CDS.686 or g.242258.CDS.444)

19. Deoxyuridine Kinase (ATP:Deoxyuridine) (DURIK1), EC 2.7.1.145, 2.7.1.21
   ATP + Deoxyuridine => ADP + dUMP + H+  (cytosol)
   Genes: g.242258.CDS.438

20. Thymidylate Synthase (TMDS), EC 2.1.1.45
   dUMP + 5,10-Methylenetetrahydrofolate => 7,8-Dihydrofolate + dTMP  (cytosol)
   Genes: g.242258.CDS.1778

21. DTMP Kinase (DTMPK), EC 2.7.4.12, 2.7.4.13, 2.7.4.9
   ATP + dTMP => ADP + dTDP  (cytosol)
   Genes: unknown gene

22. Nucleoside-Diphosphate Kinase (ATP:dTDP) (NDPK4), EC 2.7.4.6
   ATP + dTDP <=> ADP + dTTP  (cytosol)

23. Nucleoside triphosphate pyrophosphorylase (dttp) (NTPP7), EC 3.6.1.19, 3.6.1.9
   dTTP + H2O => dTMP + H+ + Diphosphate  (cytosol)

24. ATP:dUMP Phosphotransferase (URIDK3)
   ATP + dUMP <=> ADP + dUDP  (cytosol)
   Genes: g.242258.CDS.881

25. Nucleoside-Diphosphate Kinase (ATP:dUDP) (NDPK6), EC 2.7.4.6
   ATP + dUDP <=> ADP + dUTP  (cytosol)

26. Deoxyuridine Phosphorylase (DURIPP), EC 2.4.2.1, 2.4.2.2, 2.4.2.3
   Deoxyuridine + phosphate <=> 2-Deoxy-D-ribose 1-phosphate + uracil  (cytosol)
   Genes: g.242258.CDS.1842 or g.242258.CDS.2727

27. IMP Dehydrogenase (IMPD), EC 1.1.1.205
   H2O + IMP + NAD+ => H+ + NADH + Xanthosine 5-phosphate  (cytosol)
   Genes: g.242258.CDS.588

28. GMP Synthase (GMPS2), EC 6.3.5.2
   ATP + L-glutamine + H2O + Xanthosine 5-phosphate => AMP + L-glutamate(1-) + GMP + 2 H+ + Diphosphate  (cytosol)
   Genes: g.242258.CDS.1648

29. Guanylate Kinase (GMP:ATP) (GK1), EC 2.7.4.8
   ATP + GMP <=> ADP + GDP  (cytosol)
   Genes: g.242258.CDS.881 or g.242258.CDS.881

30. guanylate kinase (GMPdATP) (GK2), EC 2.7.4.8
   dATP + GMP <=> dADP + GDP  (cytosol)
   Genes: g.242258.CDS.881

31. Nucleoside-Diphosphate Kinase (ATP:dADP) (NDPK8), EC 2.7.4.6
   ATP + dADP <=> ADP + dATP  (cytosol)

32. ATP:AMP Phosphotransferase Ec:2.7.4.11 (r0345)
   ATP + dAMP(2-) <=> ADP + dADP  (cytosol)
   Genes: g.242258.CDS.1510 or g.242258.CDS.2171

33. 5-Nucleotidase (GMP) (NTD9), EC 3.1.3.5
   GMP + H2O => Guanosine + phosphate  (cytosol)
   Genes: g.242258.CDS.1435 or g.242258.CDS.1115 or g.242258.CDS.2153

34. 5-Nucleotidase (XMP) (NTD10), EC 3.1.3.5
   H2O + Xanthosine 5-phosphate => phosphate + xanthosine  (cytosol)
   Genes: g.242258.CDS.1115 or g.242258.CDS.2153 or g.242258.CDS.1435

35. Purine-Nucleoside Phosphorylase (Xanthosine) (PUNP7), EC 2.4.2.-, 2.4.2.1
   phosphate + xanthosine <=> alpha-D-Ribose 1-phosphate + Xanthine  (cytosol)
   Genes: g.242258.CDS.2727 or g.242258.CDS.1842

36. Purine-Nucleoside Phosphorylase (Adenosine) (PUNP1), EC 2.4.2.1
   Adenosine + phosphate <=> Adenine + alpha-D-Ribose 1-phosphate  (cytosol)
   Genes: g.242258.CDS.2727 or g.242258.CDS.1842

37. Nucleoside-Diphosphate Kinase (ATP:GDP) (NDPK1), EC 2.7.4.6
   ATP + GDP <=> ADP + GTP  (cytosol)

38. Nucleoside-Diphosphate Kinase (ATP:UDP) (NDPK2), EC 2.7.4.6
   ATP + UDP <=> ADP + UTP  (cytosol)

39. CTP Synthase (NH3) (CTPS1), EC 6.3.4.2
   ATP + Ammonium + UTP => ADP + CTP + 2 H+ + phosphate  (cytosol)
   Genes: g.242258.CDS.1696

40. UTPcytidine 5-phosphotransferase (CYTDK4)
   Cytidine + UTP => CMP + H+ + UDP  (cytosol)
   Genes: g.242258.CDS.1073 or g.242258.CDS.726

41. ribonucleoside-triphosphate reductase (UTP) (RNTR4), EC 1.17.4.2
   Reduced thioredoxin + UTP => dUTP + H2O + Oxidized thioredoxin  (cytosol)
   Genes: g.242258.CDS.1422

42. 5-Nucleotidase (dAMP) (NTD6), EC 3.1.3.5, 3.1.3.89
   dAMP(2-) + H2O => 2-deoxyadenosine + phosphate  (cytosol)
   Genes: g.242258.CDS.1115 or g.242258.CDS.2153 or g.242258.CDS.1435

43. 5-Nucleotidase (AMP) (NTD7), EC 3.1.3.5
   AMP + H2O => Adenosine + phosphate  (cytosol)
   Genes: g.242258.CDS.1115 or g.242258.CDS.2153 or g.242258.CDS.1435

44. Adenosine Kinase (ADNK1), EC 2.7.1.20, 2.7.1.74
   Adenosine + ATP => ADP + AMP + H+  (cytosol)
   Genes: g.242258.CDS.2122

45. guanosine-3,5-bis(diphosphate) 3-diphosphatase (PPGPPDP), EC 3.1.7.2
   H2O + Guanosine 3,5-bis(diphosphate) => GDP + Diphosphate  (cytosol)
   Genes: g.242258.CDS.2359 or g.242258.CDS.2165

46. Ribonucleoside-Diphosphate Reductase (ADP) (RNDR1), EC 1.17.4.1
   ADP + Reduced thioredoxin => dADP + H2O + Oxidized thioredoxin  (cytosol)
   Genes: g.242258.CDS.698 or (g.242258.CDS.444 or g.242258.CDS.686 or g.242258.CDS.248)

47. Ribonucleoside-Diphosphate Reductase (GDP) (RNDR2), EC 1.17.4.1
   GDP + Reduced thioredoxin => dGDP + H2O + Oxidized thioredoxin  (cytosol)
   Genes: g.242258.CDS.698 or (g.242258.CDS.444 or g.242258.CDS.686 or g.242258.CDS.248)

48. Deoxyguanylate Kinase (dGMP:ATP) (DGK1), EC 2.7.4.12, 2.7.4.13, 2.7.4.8
   ATP + dGMP <=> ADP + dGDP  (cytosol)
   Genes: g.242258.CDS.881 or g.242258.CDS.881

49. Nucleoside-Diphosphate Kinase (ATP:dGDP) (NDPK5), EC 2.7.4.6
   ATP + dGDP <=> ADP + dGTP  (cytosol)

50. Nucleoside triphosphate tripolyhydrolase (NTPTP1), EC 3.1.5.1
   dGTP + H2O => Deoxyguanosine + triphosphate(5-)  (cytosol)
   Genes: g.242258.CDS.261

51. ATP:Deoxyguanosine 5-Phosphotransferase (r0456)
   ATP + Deoxyguanosine => ADP + dGMP + H+  (cytosol)

52. 5-Nucleotidase (dGMP) (NTD8), EC 3.1.3.5, 3.1.3.89
   dGMP + H2O => Deoxyguanosine + phosphate  (cytosol)
   Genes: g.242258.CDS.1435 or g.242258.CDS.1115 or g.242258.CDS.2153

53. adenylate kinase (Inorganic triphosphate) (ADK2), EC 2.7.4.3
   AMP + triphosphate(5-) <=> ADP + Diphosphate  (cytosol)
   Genes: g.242258.CDS.1510

54. Ribonucleoside-Diphosphate Reductase (UDP) (RNDR4), EC 1.17.4.1
   Reduced thioredoxin + UDP => dUDP + H2O + Oxidized thioredoxin  (cytosol)
   Genes: g.242258.CDS.698 or (g.242258.CDS.248 or g.242258.CDS.686 or g.242258.CDS.444)

55. ribonucleoside-triphosphate reductase (ATP) (RNTR1), EC 1.17.4.2
   ATP + Reduced thioredoxin => dATP + H2O + Oxidized thioredoxin  (cytosol)
   Genes: g.242258.CDS.1422

56. ribonucleoside-triphosphate reductase (GTP) (RNTR2), EC 1.17.4.2
   GTP + Reduced thioredoxin => dGTP + H2O + Oxidized thioredoxin  (cytosol)
   Genes: g.242258.CDS.1422

57. Thymidine Kinase (ATP:Thymidine) (TMDK1), EC 2.7.1.145, 2.7.1.21
   ATP + Thymidine => ADP + dTMP + H+  (cytosol)
   Genes: g.242258.CDS.438

58. UMP Kinase (UMPK), EC 2.7.4.14, 2.7.4.22, 2.7.4.4
   ATP + UMP <=> ADP + UDP  (cytosol)
   Genes: g.242258.CDS.1510 or g.242258.CDS.881

59. ITPcytidine 5-phosphotransferase (CYTDK3)
   Cytidine + ITP(3-) => CMP + H+ + IDP(3-)  (cytosol)
   Genes: g.242258.CDS.1919 or g.242258.CDS.36 or g.242258.CDS.1482 or g.242258.CDS.1512

60. Nucleoside-Diphosphate Kinase (ATP:IDP) (NDPK9), EC 2.7.4.6
   ATP + IDP(3-) <=> ADP + ITP(3-)  (cytosol)

Genes: g.242258.CDS.2153, g.242258.CDS.2476, g.242258.CDS.1510, g.242258.CDS.2171, g.242258.CDS.638, g.242258.CDS.853, g.242258.CDS.2122, g.242258.CDS.2811, g.242258.CDS.1927, g.242258.CDS.1696, g.242258.CDS.1073, g.242258.CDS.726, g.242258.CDS.1919, g.242258.CDS.36, g.242258.CDS.1482, g.242258.CDS.1512, g.242258.CDS.881, g.242258.CDS.438, g.242258.CDS.1842, g.242258.CDS.2727, g.242258.CDS.1648, g.242258.CDS.588, g.242258.CDS.1115, g.242258.CDS.1435, g.242258.CDS.261, g.242258.CDS.2359, g.242258.CDS.2165, g.242258.CDS.698, g.242258.CDS.444, g.242258.CDS.686, g.242258.CDS.248, g.242258.CDS.1422, g.242258.CDS.1778